Cardiolipin Biosynthesis CL(8:0/8:0/17:0/24:0) (SMP0345976)

Organism: Mus musculus
Category: Metabolite Pathway / Metabolic

Summary:
Cardiolipin (CL) is an important component of the inner mitochondrial membrane where it constitutes about 20% of the total lipid composition. It is essential for the optimal function of numerous enzymes that are involved in mitochondrial energy metabolism (Wikipedia). Cardiolipin biosynthesis occurs mainly in the mitochondria, but there also exists an alternative synthesis route for CDP-diacylglycerol that takes place in the endoplasmic reticulum. This second route may supplement this pathway. All membrane-localized enzymes are coloured dark green in the image. First, dihydroxyacetone phosphate (or glycerone phosphate) from glycolysis is used by the cytosolic enzyme glycerol-3-phosphate dehydrogenase [NAD(+)] to synthesize sn-glycerol 3-phosphate. Second, the mitochondrial outer membrane enzyme glycerol-3-phosphate acyltransferase esterifies an acyl-group to the sn-1 position of sn-glycerol 3-phosphate to form 1-acyl-sn-glycerol 3-phosphate (lysophosphatidic acid or LPA). Third, the enzyme 1-acyl-sn-glycerol-3-phosphate acyltransferase converts LPA into phosphatidic acid (PA or 1,2-diacyl-sn-glycerol 3-phosphate) by esterifying an acyl-group to the sn-2 position of the glycerol backbone. PA is then transferred to the inner mitochondrial membrane to continue cardiolipin synthesis. Fourth, magnesium-dependent phosphatidate cytidylyltransferase catalyzes the conversion of PA into CDP-diacylglycerol. Fifth, CDP-diacylglycerol--glycerol-3-phosphate 3-phosphatidyltransferase synthesizes phosphatidylglycerophosphate (PGP). Sixth, phosphatidylglycerophosphatase and protein-tyrosine phosphatase dephosphorylates PGP to form phosphatidylglycerol (PG). Last, cardiolipin synthase catalyzes the synthesis of cardiolipin by transferring a phosphatidyl group from a second CDP-diacylglycerol to PG. It requires a divalent metal cation cofactor.

References:
PMID 3027100, PMID 3755721, PMID 3015943, PMID 1721057, PMID 16682971, PMID 16141072